Terpenoid backbone biosynthesis in Noviherbaspirillum massiliense JC206
Subsystem of 1095769.4 (emmamglass/ProbioticsAndWomensHealth), a genome-scale metabolic model of Noviherbaspirillum massiliense JC206. It holds 12 reactions and 13 genes.
The model file names no subsystems; reactions are grouped by the subsystem or pathway that their identifiers have in BiGG, VMH, KEGG or MetaCyc, so a group may be only a fragment of its pathway.
Identifiers like jaj:EKL02_11075 are KEGG genes, often of other species, which seem to stand in for this genome's matching genes.

- 2-C-methyl-D-erythritol2-4-cyclodiphosphate + CMP -> 2-phospho-4--cytidine5-diphospho-2-C-methyl-D-erythritol in the cytosol. 2-C-methyl-D-erythritol 2,4-cyclodiphosphate synthase (EC 4.6.1.12), encoded by jaj:EKL02_11075.
- 4--cytidine5-diphospho-2-C-methyl-D-erythritol + ATP <-> ADP + H+ + 2-phospho-4--cytidine5-diphospho-2-C-methyl-D-erythritol in the cytosol. Cdp-Me Kinase (EC 2.7.1.148), encoded by nok:FAY22_14470.
- Protein C-terminal S-farnesyl-L-cysteine + S-Adenosyl-L-methionine <-> Protein C-terminal S-farnesyl-L-cysteine methyl ester + S-Adenosyl-homocysteine in the cytosol. Protein-S Isoprenylcysteine O-Methyltransferase (EC 2.1.1.100), encoded by xom:XOO0023.
- 2-C-methyl-D-erythritol4-phosphate + NADP <-> NADPH + H+ + 1-deoxy-D-xylulose5-phosphate in the cytosol. 1-Deoxy-D-xylulose-5-phosphate isomeroreductase (EC 1.1.1.267), encoded by psim:KR76_10670 or nok:FAY22_06320.
- 2 H+ + 2-C-methyl-D-erythritol2-4-cyclodiphosphate + 2 Reducedferredoxin <-> H2O + 1-Hydroxy-2-methyl-2-butenyl 4-diphosphate + 2 Oxidizedferredoxin in the cytosol. (E)-4-hydroxy-3-methylbut-2-en-1-yl-diphosphate:oxidized ferredoxin (EC 1.17.7.1), encoded by nok:FAY22_09605.
- 1-Hydroxy-2-methyl-2-butenyl 4-diphosphate + NADH + H+ -> DMAPP + H2O + NAD in the cytosol. (E)-4-hydroxy-3-methylbut-2-en-1-yl diphosphate reductase (EC 1.17.1.2), encoded by sth:STH1670 or cti:RALTA_B1952 or jaj:EKL02_14725.
- Isopentenyldiphosphate <-> DMAPP in the cytosol. Isopentenylpyrophosphate Isomerase (EC 5.3.3.2), encoded by sti:Sthe_2006.
- Isopentenyldiphosphate + DMAPP -> PPi + H+ + Geranyldiphosphate in the cytosol. (2E,6E)-farnesyl diphosphate synthetase (EC 2.5.1.1), encoded by nok:FAY22_21705.
- Geranyldiphosphate + Isopentenyldiphosphate -> PPi + H+ + Farnesyldiphosphate in the cytosol. (2E,6E)-farnesyl diphosphate synthase (EC 2.5.1.10), encoded by nok:FAY22_21705.
- 5 Isopentenyldiphosphate + Farnesyldiphosphate -> 5 PPi + 5 H+ + Farnesylfarnesylgeraniol in the cytosol. (2E,6E)-Farnesyl-Diphosphate:Isopentenyl-Diphosphate Farnesyltranstransferase (Adding 5 Isopentenyl Units) (EC 2.5.1.90), encoded by nok:FAY22_13700.
- NADPH + H+ + 1-Hydroxy-2-methyl-2-butenyl 4-diphosphate -> Isopentenyldiphosphate + H2O + NADP in the cytosol. (E)-4-hydroxy-3-methylbut-2-en-1-yl diphosphate reductase (EC 1.17.1.2), encoded by sth:STH1670 or cti:RALTA_B1952 or jaj:EKL02_14725.
- trans,trans,cis-Geranylgeranyl diphosphate + 7 Isopentenyldiphosphate -> 7 PPi + 7 H+ + Bactoprenyl diphosphate in the cytosol. Di-Trans,Poly-Cis-Decaprenyl-Diphosphate:Isopentenyl-Diphosphate (EC 2.5.1.31), encoded by nok:FAY22_06310.

Genes: jaj:EKL02_11075, sth:STH1670, cti:RALTA_B1952, jaj:EKL02_14725, sti:Sthe_2006, xom:XOO0023, nok:FAY22_21705, psim:KR76_10670, nok:FAY22_06320, nok:FAY22_09605, nok:FAY22_13700, nok:FAY22_06310, nok:FAY22_14470